Phenylalanine metabolism in an organism or community that the file does not name
Subsystem of 1496.3131.PATRIC.KEGGprot.bhi (csbl/cdifficile_diet_interactions), a genome-scale metabolic model of an organism or community that the file does not name. It holds 15 reactions and 34 genes.
The model file names no subsystems; reactions are grouped by the subsystem or pathway that their identifiers have in BiGG, VMH, KEGG or MetaCyc, so a group may be only a fragment of its pathway.
Gene identifiers with a prefix, such as twi:Thewi_0323, appear to be sequence matches in KEGG and can belong to other species.

reaction | equation | compartment | EC | gene rule | PMID
rxn01610_c: Phenylpropanoate:NAD+ delta2-oxidoreductase | NADH + (E)-Cinnamate + H+ <=> Phenylpropanoate + NAD | cytosol | 1.3.1.31 | twi:Thewi_0323 or nth:Nther_1022 or tep:TepRe1_1798 | -
rxn04597_c: 3-phenylpropanoate,NADH:oxygen oxidoreductase (2,3-hydroxylating) | NADH + O2 + H+ + Phenylpropanoate => cis-3-(3-carboxyethyl)-3,5-cyclohexadiene-1,2-diol + NAD | cytosol | 1.14.12.19 | mten:GWK48_09685 | -
rxn38535_c: 3-oxo-5,6-dehydrosuberyl-CoA thiolase | (5Z)-7-carboxy-3-oxohept-5-enoyl-CoA + CoA <=> 5-Carboxy-2-pentenoyl-CoA + Acetyl-CoA | cytosol | 2.3.1.16 | nfa:NFA_41970 | -
rxn32711_c: Acetaldehyde Dehydrogenase (Acetylating) | NAD + CoA + Acetaldehyde <=> NADH + Acetyl-CoA + H+ | cytosol | 1.2.1.10 | cdc:CD196_2753 or cdc:CD196_0353 | -
rxn00598_c: Succinyl-CoA:acetyl-CoA C-acyltransferase | Acetyl-CoA + Succinyl-CoA <=> 3-Oxoadipyl-CoA + CoA | cytosol | 2.3.1.-, 2.3.1.16, 2.3.1.174 | - | -
rxn37809_c: 3-Hydroxyadipyl-Coa Dehydrogenase | (3S)-3-Hydroxyadipyl-CoA + NAD <=> 3-Oxoadipyl-CoA + NADH + H+ | cytosol | 1.1.1.157, 1.1.1.35 | cdf:CD630_10580 | -
rxn16678_c: 2-(1,2-Epoxy-1,2-Dihydrophenyl)Acetyl-Coa Isomerase | 2-Oxepin-2(3H)-ylideneacetyl-CoA => 2-(1,2-Epoxy-1,2-dihydrophenyl)acetyl-CoA | cytosol | 5.3.3.18 | nfa:NFA_41970 | -
rxn01037_c: N-Benzoylglycine amidohydrolase | Hippurate + H2O <=> Glycine + Benzoate | cytosol | 3.5.1.32 | sht:KO02_09355 or ngg:RG540_CH38170 or bage:BADSM9389_38660 or cpau:EHF44_05290 or rjg:CCGE525_33350 or ear:CCG31310 or bapi:BBC0122_000750 or cjj:CJJ81176_1004 or roy:G3A56_12125 or ngl:RG1141_CH37520 | -
rxn04598_c: trans-Cinnamate,NADH:oxygen oxidoreductase (2,3-hydroxylating) | NADH + O2 + H+ + (E)-Cinnamate => cis-3-(3-Carboxyethenyl)-3,5-cyclohexadiene-1,2-diol + NAD | cytosol | 1.14.12.19 | mten:GWK48_09685 | -
rxn38314_c: Phenylpyruvate Dioxygenase | O2 + Phenylpyruvate => 2-Hydroxyphenylacetate + CO2 | cytosol | 1.13.11.27 | eta:ETA_15010 | -
rxn38254_c: Phenylalanine Transaminase | L-Glutamate + Phenylpyruvate <=> 2-Oxoglutarate + L-Phenylalanine | cytosol | 2.6.1.1, 2.6.1.5, 2.6.1.57 | cdf:CD630_01070 or cdc:CD196_2064 or mdv:C5Q96_00430 or tep:TepRe1_2041 or cdf:CD630_15490 or cdc:CD196_2223 or pdc:CDIF630_03092 or cdf:CD630_13390 | -
rxn00489_c: L-Phenylalanine:oxygen 2-oxidoreductase (decarboxylating) | O2 + L-Phenylalanine => 2-Phenylacetamide + H2O + CO2 | cytosol | 1.11.1.21, 1.11.1.7, 1.13.12.9 | - | -
rxn32389_c: 2-phenylacetamide amidohydrolase | 2-Phenylacetamide + H2O + H+ <=> NH3 + PACT | cytosol | 3.5.1.4 | lagg:B0E33_10030 or vei:Veis_0353 or fbt:D770_25305 | -
rxn30045_c: Phenylacetate-Coa Ligase | CoA + PACT + ATP => AMP + Phenylacetyl-CoA + PPi + 2 H+ | cytosol | 6.2.1.30 | dwd:DSCW_47150 or dalk:DSCA_28400 or dba:Dbac_1405 | -
rxn33688_c: Caffeoyl-CoA O-methyltransferase | Caffeoyl-CoA + S-Adenosyl-L-methionine <=> Feruloyl-CoA + S-Adenosyl-homocysteine + H+ | cytosol | 2.1.1.104 | bce:BC4378 | -

Genes: twi:Thewi_0323, nth:Nther_1022, tep:TepRe1_1798, dwd:DSCW_47150, dalk:DSCA_28400, dba:Dbac_1405, nfa:NFA_41970, sht:KO02_09355, ngg:RG540_CH38170, bage:BADSM9389_38660, cpau:EHF44_05290, rjg:CCGE525_33350, ear:CCG31310, bapi:BBC0122_000750, cjj:CJJ81176_1004, roy:G3A56_12125, ngl:RG1141_CH37520, mten:GWK48_09685, eta:ETA_15010, cdf:CD630_01070, cdc:CD196_2064, mdv:C5Q96_00430, tep:TepRe1_2041, cdf:CD630_15490, cdc:CD196_2223, pdc:CDIF630_03092, cdf:CD630_13390, cdc:CD196_2753, cdc:CD196_0353, cdf:CD630_10580, lagg:B0E33_10030, vei:Veis_0353, fbt:D770_25305, bce:BC4378